Pathway: Lipopolysaccharide biosynthesis - Cardinium endosymbiont of Oedothorax gibbosus
KEGG pathway ceng00540
Organism: Cardinium endosymbiont of Oedothorax gibbosus (Prokaryotes > Bacteria > Bacteroidota > Cardinium)
Genes are placed on KEGG's reference pathway by orthology. The organism may not use every step.
Only part of this genome's gene assignments is listed here.
Class: Metabolism > Glycan biosynthesis and metabolism

## KDO2-lipid A biosynthesis, Raetz pathway, LpxL-LpxM type (module M00060, partly present)
1. UDP-N-acetyl-alpha-D-glucosamine => UDP-3-O-(3-hydroxytetradecanoyl)-N-acetylglucosamine. (3R)-3-Hydroxytetradecanoyl-[acyl-carrier protein] + UDP-N-acetyl-alpha-D-glucosamine <=> Acyl-carrier protein + UDP-3-O-(3-hydroxytetradecanoyl)-N-acetylglucosamine (R04567, EC 2.3.1.129). Catalysed by UDP-N-acetylglucosamine acyltransferase: lpxA (CAOE_0217).
2. UDP-3-O-(3-hydroxytetradecanoyl)-N-acetylglucosamine => UDP-3-O-(3-hydroxytetradecanoyl)-D-glucosamine. UDP-3-O-(3-hydroxytetradecanoyl)-N-acetylglucosamine + H2O <=> UDP-3-O-(3-hydroxytetradecanoyl)-D-glucosamine + Acetate (R04587, EC 3.5.1.108). Catalysed by UDP-3-O-[3-hydroxymyristoyl] N-acetylglucosamine deacetylase / 3-hydroxyacyl-[acyl-carrier-protein] dehydratase: lpxC_fabZ (CAOE_0218A).
3. UDP-3-O-(3-hydroxytetradecanoyl)-D-glucosamine => UDP-2,3-bis(3-hydroxytetradecanoyl)glucosamine. UDP-3-O-(3-hydroxytetradecanoyl)-D-glucosamine + (3R)-3-Hydroxytetradecanoyl-[acyl-carrier protein] <=> UDP-2,3-bis(3-hydroxytetradecanoyl)glucosamine + Acyl-carrier protein (R04550, EC 2.3.1.191). Catalysed by UDP-3-O-[3-hydroxymyristoyl] glucosamine N-acyltransferase: lpxD (CAOE_0220).
4. UDP-2,3-bis(3-hydroxytetradecanoyl)glucosamine => Lipid X. UDP-2,3-bis(3-hydroxytetradecanoyl)glucosamine + H2O <=> UMP + Lipid X (R04549, EC 3.6.1.54). Catalysed by UDP-2,3-diacylglucosamine hydrolase: lpxH (CAOE_0267).
5. UDP-2,3-bis(3-hydroxytetradecanoyl)glucosamine + Lipid X => Lipid A disaccharide. UDP-2,3-bis(3-hydroxytetradecanoyl)glucosamine + Lipid X <=> UDP + Lipid A disaccharide (R04606, EC 2.4.1.182). Catalysed by lipid-A-disaccharide synthase: lpxB (CAOE_0132).
6. Lipid A disaccharide => 2,3,2'3'-Tetrakis(3-hydroxytetradecanoyl)-D-glucosaminyl-1,6-beta-D-glucosamine 1,4'-bisphosphate. ATP + Lipid A disaccharide <=> ADP + 2,3,2'3'-Tetrakis(3-hydroxytetradecanoyl)-D-glucosaminyl-1,6-beta-D-glucosamine 1,4'-bisphosphate (R04657, EC 2.7.1.130). Catalysed by tetraacyldisaccharide 4'-kinase: lpxK (CAOE_0054).
7. 2,3,2'3'-Tetrakis(3-hydroxytetradecanoyl)-D-glucosaminyl-1,6-beta-D-glucosamine 1,4'-bisphosphate => 3-Deoxy-D-manno-octulosonyl-lipid IV(A). Reaction R04658.
8. 3-Deoxy-D-manno-octulosonyl-lipid IV(A) => KDO2-lipid IVA. Reaction R05074.
9. KDO2-lipid IVA => Lauroyl-KDO2-lipid IV(A). Reaction R05146.
10. Lauroyl-KDO2-lipid IV(A) => KDO2-lipid A. Reaction R05075.
